glucose_pkpd_v06_flat (matthiaskoenig/sbmlutils): genome-scale metabolic model of an organism or community that the file does not name
File glucose_pkpd_v06_flat.xml in the GitHub repository matthiaskoenig/sbmlutils.

The model has 138 reactions, 75 metabolites and 0 genes. Metabolites by compartment: liver 6, adipose 5, brain 5, gut 5, heart 5, kidney 5, lung 5, muscle 5, pancreas 5, spleen 5, rest of body 5, arterial blood 5, venous blood 5, urine 5, erythrocyte 4.
The model file names no subsystems; reactions are grouped by the subsystem or pathway that their identifiers have in BiGG, VMH, KEGG or MetaCyc, so a group may be only a fragment of its pathway.

Subsystems (reactions, genes):
- Transport: 119, 0
- Exchange and demand reactions: 15, 0
- Reactions with no subsystem: 4, 0